One subsystem of Path2Models BMID000000140828, a genome-scale metabolic model of Erwinia amylovora (strain CFBP1430): 2 reactions and 4 genes.
The model assigns no subsystems; reactions are grouped by the KEGG pathway of their KEGG reaction, so a group may be only a fragment of its pathway. Arrows are two-way because the pipeline did not curate directions.

- 2-oxoglutarate + L-tyrosine zwitterion <-> 3-(4-hydroxyphenyl)pyruvate + L-glutamate in the intracellular. L-tyrosine:2-oxoglutarate aminotransferase (EC 2.6.1.1, 2.6.1.5, 2.6.1.57, 2.6.1.9), encoded by EAMY_1363 or EAMY_2222 or EAMY_3303 or MetaCyc_GCM3_3369_MONOMER.
- H(+) + H2O + dioxygen + L-tyrosine zwitterion <-> H(+) + NH4(+) + 3-(4-hydroxyphenyl)pyruvate + hydrogen peroxide in the intracellular. L-Tyrosine:oxygen oxidoreductase (deaminating) (EC 1.4.3.2), encoded by EAMY_1363 or EAMY_2222 or EAMY_3303.

Subsystem: Isoquinoline alkaloid biosynthesis